Akkermansia muciniphila ATCC BAA-835 (cgj-tang/MAMBO_MCMC_run): Exchange and demand reactions
Organism: Akkermansia muciniphila
113 reactions.

Boundary reactions, extracellular, both ways: meso-2,6-Diaminoheptanedioate; 2-Oxobutanoate; 4-hydroxybenzoate; acetate; N-acetyl-D-glucosamine; N-acetylneuraminate; Adenine; Adenosine; L-alanine; L-asparagine; L-aspartate(1-); Biotin; calcium(2+); L-cysteinylglycine; Chloride; Co2+; cytosine; Cu2+; L-cysteine; Cytidine; 2-deoxyadenosine; laurate; Deoxyguanosine; Fe2+; Fe3+; Formate; D-Fructose; D-Galactose; D-Glucosamine; D-glucose; L-glutamine; L-glutamate(1-); Glycine; Glycerol; proton; Hydrogen; Water; Hydrogen sulfide; Hexadecanoate (n-C16:0); L-histidine; Indole; potassium; L-leucine; L-lysinium(1+); Maltose; D-Mannose; L-methionine; magnesium; Mn2+; D-Mannitol; Menaquinone 8; Nicotinate; octadecanoate (n-C18:0); octadecenoate (n-C18:1); Ornithine; L-phenylalanine; Protoheme; hydrogenphosphate; L-proline; L-serine; sulfate; Spermidine; Sucrose; Thiamin; L-threonine; Thymidine; Trehalose; tetradecanoate (n-C14:0); L-tyrosine; uracil; Uridine; aldehydo-D-xylose; Zinc.

Boundary reactions, extracellular, leaves the system: 4-Aminobutanoate; acetaldehyde; N-acetyl-D-galactosamine; L-alanyl-L-aspartate; L-alanyl-L-glutamine; L-alanyl-L-glutamate; L-alanylglycine; L-alanyl-L-histidine; L-alanyl-L-leucine; L-alanyl-L-threonine; Arbutin; Cadmium; N,N-diacetylchitobiose; carbon dioxide; ethanol; Ferrichrome; galactitol; Glycyl-L-asparagine; Glycyl-L-aspartate; Gly-Cys; Glycyl-L-glutamine; Glycyl-L-glutamate; Glycylleucine; Glycyl-L-methionine; Glycylphenylalanine; Glycylproline; Glycyl-L-tyrosine; Hg2+; indole-3-acetate; Inosine; (R)-lactate; L-methionyl-L-alanine; Ammonium; O2; propionate; Diphosphate; Salicin; D-glucitol; Succinate.

Boundary reactions, cytosol, leaves the system: Produced biomass.